reduced_model_S20 (LewisLabUCSD/iCHO3K): TRANSPORT, NUCLEAR
Organism: an organism or community that the file does not name
38 reactions and 3 genes.

1. tanslocation of 1-alpha,25-Dihydroxyvitamin D3 to nucleus (1a25DHVITD3TRn)
   1-alpha,25-dihydroxyvitamin d3 [cytosol] => 1-alpha,25-dihydroxyvitamin d3 [nucleus]
   Genes: Vdr

2. ATP diffusion in nucleus (ATPtn)
   atp c10h12n5o13p3 [cytosol] <=> atp c10h12n5o13p3 [nucleus]

3. CMP-Sia nuclear export (CMPACNAtn)
   cmp-n-acetylneuraminate [nucleus] => cmp-n-acetylneuraminate [cytosol]

4. CTP diffusion in nucleus (CTPtn)
   ctp c9h12n3o14p3 [cytosol] <=> ctp c9h12n3o14p3 [nucleus]

5. dATP diffusion in nucleus (DATPtn)
   datp c10h12n5o12p3 [cytosol] <=> datp c10h12n5o12p3 [nucleus]

6. dCTP diffusion in nucleus (DCTPtn)
   dctp c9h12n3o13p3 [cytosol] <=> dctp c9h12n3o13p3 [nucleus]

7. dGTP diffusion in nucleus (DGTPtn)
   dgtp c10h12n5o13p3 [cytosol] <=> dgtp c10h12n5o13p3 [nucleus]

8. dIDP nuclear transport (DIDPtn)
   didp; 2'-deoxyinosine-5'-diphosphate(3-) [cytosol] <=> didp; 2'-deoxyinosine-5'-diphosphate(3-) [nucleus]

9. dITP nuclear transport (DITPtn)
   ditp(4-) [cytosol] <=> ditp(4-) [nucleus]

10. dTDP nuclear transport (DTDPtn)
   dtdp c10h13n2o11p2 [cytosol] <=> dtdp c10h13n2o11p2 [nucleus]

11. dUDP nuclear transport (DUDPtn)
   dudp c9h11n2o11p2 [cytosol] <=> dudp c9h11n2o11p2 [nucleus]

12. dUMP nuclear transport (DUMPtn)
   dump c9h11n2o8p [cytosol] <=> dump c9h11n2o8p [nucleus]

13. Formate transport, nuclear (FORtrn)
   formate [cytosol] <=> formate [nucleus]

14. GTP diffusion in nucleus (GTPtn)
   gtp c10h12n5o14p3 [cytosol] <=> gtp c10h12n5o14p3 [nucleus]

15. H2O transport, nuclear (H2Otn)
   h2o [nucleus] <=> h2o [cytosol]

16. Prostaglandin-Endoperoxide Synthase (HMR_2585)
   proton + o2 + nicotinamide adenine dinucleotide phosphate - reduced + 5,8,11,14,17-eicosapentenoic acid => h2o + nicotinamide adenine dinucleotide phosphate + 18r-hepe  (cytosol)
   Genes: Ptgs2 or Ptgs1

17. IDP nuclear transport (IDPtn)
   idp c10h11n4o11p2 [cytosol] <=> idp c10h11n4o11p2 [nucleus]

18. ITP nuclear transport (ITPtn)
   itp c10h11n4o14p3 [cytosol] <=> itp c10h11n4o14p3 [nucleus]

19. inositol 1,3,4,5,6-pentakisphosphate nuclear transport (diffusion) (MI13456Ptn)
   myo-inositol 1,3,4,5,6-pentakisphosphate(10-) [cytosol] <=> myo-inositol 1,3,4,5,6-pentakisphosphate(10-) [nucleus]

20. inositol hexakisphosphate nuclear transport (diffusion) (MINOHPtn)
   Phytic acid [cytosol] <=> Phytic acid [nucleus]

21. NAD transport, nuclear through pores (NADtn)
   nicotinamide adenine dinucleotide [nucleus] <=> nicotinamide adenine dinucleotide [cytosol]

22. ammonia nuclear transport (NH4tn)
   ammonium [cytosol] <=> ammonium [nucleus]

23. NICRNT transport, nuclear trhough pore (NICRNTtn)
   nicotinate d-ribonucleotide [cytosol] <=> nicotinate d-ribonucleotide [nucleus]

24. NMN transport, nuclear through pore (NMNtn)
   nmn c11h14n2o8p [cytosol] <=> nmn c11h14n2o8p [nucleus]

25. O2 nuclear transport (O2tn)
   o2 [cytosol] <=> o2 [nucleus]

26. phosphate transport, nuclear (PItn)
   phosphate [nucleus] <=> phosphate [cytosol]

27. Inorganic triphosphate transport through nuclear pore (PPPItn)
   inorganic triphosphate [cytosol] <=> triphosphate(4-) [nucleus]

28. SameRxns015
   prostaglandin e3 [nucleus] <=> prostaglandin e3 [extracellular space]

29. SameRxns099
   sulfate [nucleus] <=> sulfate [cytosol]

30. SameRxns106
   amp c10h12n5o7p [nucleus] <=> amp c10h12n5o7p [cytosol]

31. SameRxns107
   h2o + amp c10h12n5o7p => phosphate + adenosine  (nucleus)

32. SameRxns163
   nicotinamide adenine dinucleotide phosphate - reduced [cytosol] => nadph(-4) [nucleus]

33. SameRxns164
   nadp(-3) [nucleus] => nicotinamide adenine dinucleotide phosphate [cytosol]

34. Transport of PAPS, nuclear (PAPS)
   3'-phosphoadenosine 5'-phosphosulfate; (2r,3s,4r,5r)-5-(6-amino-9h-purin-9-yl)-4-hydroxy-2-({[(sulfonatooxy)phosphinato]oxy}methyl)oxolan-3-yl phosphate [lysosome] <=> 3'-phosphoadenosine 5'-phosphosulfate; (2r,3s,4r,5r)-5-(6-amino-9h-purin-9-yl)-4-hydroxy-2-({[(sulfonatooxy)phosphinato]oxy}methyl)oxolan-3-yl phosphate [nucleus]

35. HMR_8639
   DNA [cytosol] <=> DNA [nucleus]

36. HMR_9673
   tetrahydrobiopterin [nucleus] <=> tetrahydrobiopterin [cytosol]

37. Transport of Gd1A (GD1Atn)
   n-acetylneuraminosyl-d-galactosyl-n-acetyl-d-galactosaminyl-(n-acetylneuraminosyl)-d-galactosyl-d-glucosylceramide dianion [cytosol] => n-acetylneuraminosyl-d-galactosyl-n-acetyl-d-galactosaminyl-(n-acetylneuraminosyl)-d-galactosyl-d-glucosylceramide dianion [nucleus]

38. HMR_2564
   5,8,11,14,17-eicosapentenoic acid [cytosol] <=> 5,8,11,14,17-eicosapentenoic acid [nucleus]